Heparan sulfate degradation in Bacteroides ovatus ATCC 8483
Subsystem of AGORA2 Bacteroides ovatus ATCC 8483, a genome-scale metabolic model of Bacteroides ovatus ATCC 8483, version 2.01. It holds 17 reactions and 3 genes.

- H2O + Lactulose → D-Fructose + D-Galactose in the cytosol. B-galactosidase (Lactulose), encoded by 411476.11.1732_12.peg or 411476.11.2279_12.peg or 411476.11.420_12.peg.
- Glucosamine 2,6-sulfate + 2 H2O → D-Glucosamine + H+ + 2 sulfate in the periplasm. N-sulfoglucosamine sulfohydrolase, heparin degradation, periplasmatic, no gene assigned.
- H2O + Heparan sulfate degradation product 1 → Heparan sulfate degradation product 3 + L-iduronate in the periplasm. Iduronidase, heparin degradation, periplasmatic, no gene assigned.
- 2 H2O + Heparan sulfate degradation product 3 → 2 H+ + Heparan sulfate degradation product 4 + 2 sulfate in the periplasm. N-acetylglucosamine-6-sulfatase, heparin degradation, periplasmatic, no gene assigned.
- H2O + Heparan sulfate degradation product 4 → H+ + Heparan sulfate degradation product 5 + sulfate in the periplasm. N-acetylglucosamine-3-sulfatase, heparin degradation, periplasmatic, no gene assigned.
- 2 H2O + Heparan sulfate degradation product 5 → 2 H+ + Heparan sulfate degradation product 6 + 2 sulfate in the periplasm. N-sulfoglucosamine sulfohydrolase, heparin degradation, periplasmatic, no gene assigned.
- 2 H2O + 2 H+ + Heparan sulfate degradation product 6 → 2 D-Glucosamine + D-glucuronate in the periplasm. Alpha-N-acetylglucosaminidase, heparin degradation, periplasmatic, no gene assigned.
- H2O + Heparan sulfate degradation product 14 → Heparan sulfate degradation product 15 + L-iduronate in the periplasm. Iduronidase, heparin degradation, periplasmatic, no gene assigned.
- 2 H2O + Heparan sulfate degradation product 15 → 2 D-Galactose + Undegradable product Heparan sulfate in the periplasm. Extracellular beta-galactosidase, heparin degradation, periplasmatic, no gene assigned.
- 2 H2O + Heparan sulfate degradation product 2 → 4 H+ + Heparan sulfate degradation product 7 + 2 sulfate in the periplasm. Iduronate 2-sulfatase, heparin degradation, periplasmatic, no gene assigned.
- H2O + Heparan sulfate degradation product 7 → Heparan sulfate degradation product 8 + L-iduronate in the periplasm. Iduronidase, heparin degradation, periplasmatic, no gene assigned.
- H2O + Heparan sulfate degradation product 8 → H+ + Heparan sulfate degradation product 9 + sulfate in the periplasm. N-acetylglucosamine-6-sulfatase, heparin degradation, periplasmatic, no gene assigned.
- H2O + Heparan sulfate degradation product 9 → H+ + Heparan sulfate degradation product 10 + sulfate in the periplasm. N-acetylglucosamine-3-sulfatase, heparin degradation, periplasmatic, no gene assigned.
- H2O + Heparan sulfate degradation product 10 → H+ + Heparan sulfate degradation product 11 + sulfate in the periplasm. N-sulfoglucosamine sulfohydrolase, heparin degradation, periplasmatic, no gene assigned.
- H2O + H+ + Heparan sulfate degradation product 11 → D-Glucosamine + Heparan sulfate degradation product 12 in the periplasm. Alpha-N-acetylglucosaminidase, heparin degradation, periplasmatic, no gene assigned.
- Dimer GalNAc-IdoA2S + H2O → Dimer GalNAc-IdoA + H+ + sulfate in the periplasm. Iduronate 2-sulfatase, periplasmatic, no gene assigned.
- Dimer GalNAc-IdoA + H2O → N-acetyl-D-galactosamine + L-iduronate in the periplasm. L-iduronidase, periplasmatic, no gene assigned.